Pseudomonas_E_iridis_S13_bc10__testmultiplegenomes_RAST_fbamodel_SEED_model (TheMEMOLab/SalmonMicrobialGenomeAtlas_SMGA): Porphyrin and chlorophyll metabolism
Organism: an organism or community that the file does not name
37 reactions and 36 genes.
The model file names no subsystems; reactions are grouped by the subsystem or pathway that their identifiers have in BiGG, VMH, KEGG or MetaCyc, so a group may be only a fragment of its pathway.

- 4 H+ + UroporphyrinogenI -> 4 CO2 + CoproporphyrinogenI in the cytosol_0. Uroporphyrinogen I carboxy-lyase (EC 4.1.1.37), encoded by Pseudomonas_E_iridis_S13_bc10__testmultiplegenomes.RAST.CDS.4061.
- S-Adenosyl-L-methionine + Precorrin 2 <-> S-Adenosyl-homocysteine + H+ + Precorrin 3A in the cytosol_0. S-Adenosyl-L-methionine:precorrin-4 C20-methyltransferase (EC 2.1.1.130), encoded by Pseudomonas_E_iridis_S13_bc10__testmultiplegenomes.RAST.CDS.3844.
- H2O + S-Adenosyl-L-methionine + Precorrin 5 <-> S-Adenosyl-homocysteine + Acetate + 2 H+ + Precorrin 6A in the cytosol_0. Precorrin 5 <=> Precorrin 6X (EC 2.1.1.152), encoded by Pseudomonas_E_iridis_S13_bc10__testmultiplegenomes.RAST.CDS.2183.
- S-Adenosyl-L-methionine + Precorrin 4 <-> S-Adenosyl-homocysteine + H+ + Precorrin 5 in the cytosol_0. S-adenosyl-L-methionine:precorrin-4 C11 methyltransferase (EC 2.1.1.133), encoded by Pseudomonas_E_iridis_S13_bc10__testmultiplegenomes.RAST.CDS.1254.
- S-Adenosyl-L-methionine + Cobalt-precorrin 5B <-> S-Adenosyl-homocysteine + H+ + Cobalt-precorrin 6 in the cytosol_0. S adenosyl L methionine cobalt precorrin 5B C1 methyltransferase (EC 2.1.1.195), encoded by Pseudomonas_E_iridis_S13_bc10__testmultiplegenomes.RAST.CDS.3849.
- S-Adenosyl-L-methionine + Precorrin 3B <-> S-Adenosyl-homocysteine + 2 H+ + Precorrin 4 in the cytosol_0. S-Adenosyl-L-methionine:precorrin-3B C17-methyltransferase (EC 2.1.1.131), encoded by Pseudomonas_E_iridis_S13_bc10__testmultiplegenomes.RAST.CDS.3843.
- NADP + Precorrin 6B <-> NADPH + H+ + Precorrin 6A in the cytosol_0. precorrin-6Y:NADP+ oxidoreductase (EC 1.3.1.54), encoded by Pseudomonas_E_iridis_S13_bc10__testmultiplegenomes.RAST.CDS.3850.
- NADH + O2 + 2 H+ + Precorrin 3A -> H2O + NAD + Precorrin 3B in the cytosol_0. precorrin-3A,NADH:oxygen oxidoreductase (20-hydroxylating) (EC 1.14.13.83), encoded by Pseudomonas_E_iridis_S13_bc10__testmultiplegenomes.RAST.CDS.3846.
- ATP + H+ + Cob(I)yrinate diamide -> Triphosphate + Adenosyl cobyrinate diamide in the cytosol_0. ATP:cob(I)yrinic acid-a,c-diamide Cobeta-adenosyltransferase (EC 2.5.1.17), encoded by Pseudomonas_E_iridis_S13_bc10__testmultiplegenomes.RAST.CDS.63 or Pseudomonas_E_iridis_S13_bc10__testmultiplegenomes.RAST.CDS.2807.
- 4 H2O + 4 ATP + 4 L-Glutamine + Adenosyl cobyrinate diamide -> 4 ADP + 4 Phosphate + 4 L-Glutamate + 4 H+ + Adenosylcobyric acid in the cytosol_0. adenosylcobyric acid synthase (glutamine-hydrolysing) (EC 6.3.5.10), encoded by Pseudomonas_E_iridis_S13_bc10__testmultiplegenomes.RAST.CDS.2802.
- ATP + (R)-1-Aminopropan-2-yl phosphate + Adenosylcobyric acid -> ADP + Phosphate + H+ + Adenosyl cobinamide phosphate in the cytosol_0. adenosylcobyric acid:(R)-1-aminopropan-2-yl phosphate ligase (EC 6.3.1.10), encoded by Pseudomonas_E_iridis_S13_bc10__testmultiplegenomes.RAST.CDS.2804.
- GTP + Adenosyl cobinamide phosphate -> PPi + H+ + Adenosylcobinamide-GDP in the cytosol_0. Adenosyl cobinamide phosphate guanyltransferase (EC 2.7.7.62), encoded by Pseudomonas_E_iridis_S13_bc10__testmultiplegenomes.RAST.CDS.2801.
- alpha-Ribazole + Adenosylcobinamide-GDP <-> H+ + GMP + Calomide in the cytosol_0. Adenosylcobalamin 5'-phosphate synthase (EC 2.7.8.26), encoded by Pseudomonas_E_iridis_S13_bc10__testmultiplegenomes.RAST.CDS.2797.
- ATP + 1-Aminopropan-2-ol + Adenosylcobyric acid -> ADP + Phosphate + H+ + Adenosyl cobinamide in the cytosol_0. adenosylcobyric acid:(R)-1-aminopropan-2-ol ligase (ADP-forming) (EC 6.3.1.10), encoded by Pseudomonas_E_iridis_S13_bc10__testmultiplegenomes.RAST.CDS.2804.
- ATP + Adenosyl cobinamide -> ADP + H+ + Adenosyl cobinamide phosphate in the cytosol_0. Adenosyl cobinamide kinase (EC 2.7.1.156), encoded by Pseudomonas_E_iridis_S13_bc10__testmultiplegenomes.RAST.CDS.2801.
- GTP + Adenosyl cobinamide -> GDP + H+ + Adenosyl cobinamide phosphate in the cytosol_0. rxn04413 (EC 2.7.1.156), encoded by Pseudomonas_E_iridis_S13_bc10__testmultiplegenomes.RAST.CDS.2801.
- 2 5-Aminolevulinate -> 2 H2O + H+ + Porphobilinogen in the cytosol_0. 5 aminolevulinate hydro lyase adding 5 aminolevulinate and cyclizing porphobilinogen forming (EC 4.2.1.24), encoded by Pseudomonas_E_iridis_S13_bc10__testmultiplegenomes.RAST.CDS.4778 or Pseudomonas_E_iridis_S13_bc10__testmultiplegenomes.RAST.CDS.741.
- H2O + 4 Porphobilinogen -> 4 NH3 + Hydroxymethylbilane in the cytosol_0. porphobilinogen 4 2 carboxyethyl 3 carboxymethylpyrrol 2 ylmethyltransferase hydrolysing (EC 2.5.1.61, 4.3.1.8), encoded by Pseudomonas_E_iridis_S13_bc10__testmultiplegenomes.RAST.CDS.4757.
- Hydroxymethylbilane <-> H2O + UroporphyrinogenIII in the cytosol_0. Hydroxymethylbilane hydro-lyase(cyclizing) (EC 4.2.1.75), encoded by Pseudomonas_E_iridis_S13_bc10__testmultiplegenomes.RAST.CDS.4758.
- 4 H+ + UroporphyrinogenIII -> 4 CO2 + CoproporphyrinogenIII in the cytosol_0. Uroporphyrinogen-III carboxy-lyase (EC 4.1.1.37), encoded by Pseudomonas_E_iridis_S13_bc10__testmultiplegenomes.RAST.CDS.4061.
- 2 S-Adenosyl-L-methionine + CoproporphyrinogenIII -> 2 CO2 + 2 L-Methionine + ProtoporphyrinogenIX + 2 5'-Deoxyadenosine in the cytosol_0. coproporphyrinogen III S adenosyl L methionine oxidoreductasedecarboxylating (EC 1.3.98.3, 1.3.99.22), encoded by Pseudomonas_E_iridis_S13_bc10__testmultiplegenomes.RAST.CDS.2612.
- O2 + 2 H+ + CoproporphyrinogenIII -> 2 H2O + 2 CO2 + ProtoporphyrinogenIX in the cytosol_0. Coproporphyrinogen:oxygen oxidoreductase(decarboxylating) (EC 1.3.3.3), encoded by Pseudomonas_E_iridis_S13_bc10__testmultiplegenomes.RAST.CDS.4419.
- NAD + Precorrin 2 <-> NADH + 2 H+ + Sirohydrochlorin in the cytosol_0. S-Adenosyl-L-methionine:uroporphyrin-III C-methyltransferase (EC 1.3.1.76), encoded by Pseudomonas_E_iridis_S13_bc10__testmultiplegenomes.RAST.CDS.907.
- 2 H+ + Siroheme <-> Sirohydrochlorin + Fe2+ in the cytosol_0. S-Adenosyl-L-methionine:uroporphyrin-III C-methyltransferase (EC 4.99.1.4), encoded by Pseudomonas_E_iridis_S13_bc10__testmultiplegenomes.RAST.CDS.907.
- Protoporphyrin + Fe2+ <-> Heme + 2 H+ in the cytosol_0. protoheme ferro lyase protoporphyrin forming (EC 4.99.1.1), encoded by Pseudomonas_E_iridis_S13_bc10__testmultiplegenomes.RAST.CDS.1555 or Pseudomonas_E_iridis_S13_bc10__testmultiplegenomes.RAST.CDS.5548.
- H2O + Heme + Farnesyldiphosphate -> PPi + H+ + hemeO in the cytosol_0. protoheme IX farnesyltransferase (EC 2.5.1.-), encoded by Pseudomonas_E_iridis_S13_bc10__testmultiplegenomes.RAST.CDS.4372 or Pseudomonas_E_iridis_S13_bc10__testmultiplegenomes.RAST.CDS.5638.
- O2 + 4 H+ + 4 Fe2+ -> 2 H2O + 4 fe3 in the cytosol_0. Fe(II):oxygen oxidoreductase (EC 1.16.3.1), encoded by Pseudomonas_E_iridis_S13_bc10__testmultiplegenomes.RAST.CDS.5206 or Pseudomonas_E_iridis_S13_bc10__testmultiplegenomes.RAST.CDS.5768.
- H+ + L-Threonine phosphate -> CO2 + (R)-1-Aminopropan-2-yl phosphate in the cytosol_0. L-threonine-O-3-phosphate carboxy-lyase (EC 4.1.1.81), encoded by Pseudomonas_E_iridis_S13_bc10__testmultiplegenomes.RAST.CDS.2803.
- 5-Aminolevulinate <-> L-Glutamate1-semialdehyde in the cytosol_0. (S)-4-Amino-5-oxopentanoate 4,5-aminomutase (EC 5.4.3.8), encoded by Pseudomonas_E_iridis_S13_bc10__testmultiplegenomes.RAST.CDS.5318.
- 2 S-Adenosyl-L-methionine + Precorrin 6B -> CO2 + 2 S-Adenosyl-homocysteine + 2 H+ + Precorrin 8 in the cytosol_0. S Adenosyl L methionine 1 precorrin 6Y C5 15 methyltransferase C 12 decarboxylating (EC 2.1.1.132), encoded by Pseudomonas_E_iridis_S13_bc10__testmultiplegenomes.RAST.CDS.3848.
- 3 H+ + Precorrin 8 <-> Hydrogenobyrinate in the cytosol_0. Precorrin 8X 11,12-methylmutase (EC 5.4.1.2, 5.4.99.61), encoded by Pseudomonas_E_iridis_S13_bc10__testmultiplegenomes.RAST.CDS.3845.
- H2O + ATP + Co2+ + Hydrogenobyrinate diamide -> ADP + Phosphate + 2 H+ + Cob(II)yrinate diamide in the cytosol_0. hydrogenobyrinic-acid-a,c-diamide:cobalt cobalt-ligase (ADP-forming) (EC 6.6.1.2), encoded by Pseudomonas_E_iridis_S13_bc10__testmultiplegenomes.RAST.CDS.1259.
- ATP + H+ + Cobinamide -> Triphosphate + Adenosyl cobinamide in the cytosol_0. ATP:cobinamide Cobeta-adenosyltransferase (EC 2.5.1.17), encoded by Pseudomonas_E_iridis_S13_bc10__testmultiplegenomes.RAST.CDS.63 or Pseudomonas_E_iridis_S13_bc10__testmultiplegenomes.RAST.CDS.2807 or Pseudomonas_E_iridis_S13_bc10__testmultiplegenomes.RAST.CDS.2807.
- ATP + Cbl -> Calomide + Triphosphate in the cytosol_0. ATP:cob(I)alamin Co-beta-adenosyltransferase (EC 2.5.1.17), encoded by Pseudomonas_E_iridis_S13_bc10__testmultiplegenomes.RAST.CDS.63 or Pseudomonas_E_iridis_S13_bc10__testmultiplegenomes.RAST.CDS.2807.
- 2 H2O + 2 ATP + 2 L-Glutamine + Cobyrinate -> 2 ADP + 2 Phosphate + 2 L-Glutamate + 2 H+ + Cob(II)yrinate diamide in the cytosol_0. cobyrinate L glutamine amido ligase ADP forming (EC 6.3.5.11), encoded by Pseudomonas_E_iridis_S13_bc10__testmultiplegenomes.RAST.CDS.2806.
- Nicotinate ribonucleotide + Dimethylbenzimidazole <-> H+ + Niacin + alpha-Ribazole 5'-phosphate in the cytosol_0. Nicotinate nucleotide dimethylbenzimidazole phospho D ribosyltransferase (EC 2.4.2.21), encoded by Pseudomonas_E_iridis_S13_bc10__testmultiplegenomes.RAST.CDS.2799 or Pseudomonas_E_iridis_S13_bc10__testmultiplegenomes.RAST.CDS.2800.
- H2O + alpha-Ribazole 5'-phosphate -> Phosphate + alpha-Ribazole in the cytosol_0. alpha-ribazole 5-phosphate phosphatase (EC 3.1.3.73), encoded by Pseudomonas_E_iridis_S13_bc10__testmultiplegenomes.RAST.CDS.2798.

Genes: Pseudomonas_E_iridis_S13_bc10__testmultiplegenomes.RAST.CDS.1555, Pseudomonas_E_iridis_S13_bc10__testmultiplegenomes.RAST.CDS.5548, Pseudomonas_E_iridis_S13_bc10__testmultiplegenomes.RAST.CDS.2183, Pseudomonas_E_iridis_S13_bc10__testmultiplegenomes.RAST.CDS.4061, Pseudomonas_E_iridis_S13_bc10__testmultiplegenomes.RAST.CDS.2804, Pseudomonas_E_iridis_S13_bc10__testmultiplegenomes.RAST.CDS.3844, Pseudomonas_E_iridis_S13_bc10__testmultiplegenomes.RAST.CDS.4757, Pseudomonas_E_iridis_S13_bc10__testmultiplegenomes.RAST.CDS.4758, Pseudomonas_E_iridis_S13_bc10__testmultiplegenomes.RAST.CDS.63, Pseudomonas_E_iridis_S13_bc10__testmultiplegenomes.RAST.CDS.2807, Pseudomonas_E_iridis_S13_bc10__testmultiplegenomes.RAST.CDS.4372, Pseudomonas_E_iridis_S13_bc10__testmultiplegenomes.RAST.CDS.5638, Pseudomonas_E_iridis_S13_bc10__testmultiplegenomes.RAST.CDS.4778, Pseudomonas_E_iridis_S13_bc10__testmultiplegenomes.RAST.CDS.741, Pseudomonas_E_iridis_S13_bc10__testmultiplegenomes.RAST.CDS.907, Pseudomonas_E_iridis_S13_bc10__testmultiplegenomes.RAST.CDS.2803, Pseudomonas_E_iridis_S13_bc10__testmultiplegenomes.RAST.CDS.2801, Pseudomonas_E_iridis_S13_bc10__testmultiplegenomes.RAST.CDS.5318, Pseudomonas_E_iridis_S13_bc10__testmultiplegenomes.RAST.CDS.2802, Pseudomonas_E_iridis_S13_bc10__testmultiplegenomes.RAST.CDS.2612, Pseudomonas_E_iridis_S13_bc10__testmultiplegenomes.RAST.CDS.3848, Pseudomonas_E_iridis_S13_bc10__testmultiplegenomes.RAST.CDS.1259, Pseudomonas_E_iridis_S13_bc10__testmultiplegenomes.RAST.CDS.1254, Pseudomonas_E_iridis_S13_bc10__testmultiplegenomes.RAST.CDS.3849, Pseudomonas_E_iridis_S13_bc10__testmultiplegenomes.RAST.CDS.2798, Pseudomonas_E_iridis_S13_bc10__testmultiplegenomes.RAST.CDS.4419, Pseudomonas_E_iridis_S13_bc10__testmultiplegenomes.RAST.CDS.2797, Pseudomonas_E_iridis_S13_bc10__testmultiplegenomes.RAST.CDS.3843, Pseudomonas_E_iridis_S13_bc10__testmultiplegenomes.RAST.CDS.2806, Pseudomonas_E_iridis_S13_bc10__testmultiplegenomes.RAST.CDS.5206, Pseudomonas_E_iridis_S13_bc10__testmultiplegenomes.RAST.CDS.5768, Pseudomonas_E_iridis_S13_bc10__testmultiplegenomes.RAST.CDS.3846, Pseudomonas_E_iridis_S13_bc10__testmultiplegenomes.RAST.CDS.2799, Pseudomonas_E_iridis_S13_bc10__testmultiplegenomes.RAST.CDS.2800, Pseudomonas_E_iridis_S13_bc10__testmultiplegenomes.RAST.CDS.3845, Pseudomonas_E_iridis_S13_bc10__testmultiplegenomes.RAST.CDS.3850